Pathway: Nicotinate and nicotinamide metabolism - Brucella canis RM6/66
KEGG pathway bcar00760
Organism: Brucella canis RM6/66 (Prokaryotes > Bacteria > Alphaproteobacteria > Brucella)
Projected from a reference pathway through KEGG orthologs, so not all of it need apply to this organism.
Class: Metabolism > Metabolism of cofactors and vitamins

Reactions
* Nicotinate D-ribonucleotide <=> Deamino-NAD+. ATP + Nicotinate D-ribonucleotide <=> Diphosphate + Deamino-NAD+ (R03005, EC 2.7.7.18). Catalysed by nicotinate-nucleotide adenylyltransferase: nadD (DK60_1832).
* Deamino-NAD+ => NAD+. ATP + Deamino-NAD+ + Ammonia <=> AMP + Diphosphate + NAD+ (R00189, EC 6.3.1.5). Catalysed by NAD+ synthase: nadE (DK60_1067).
* Succinate semialdehyde => Succinate. Succinate semialdehyde + NAD+ + H2O <=> Succinate + NADH + H+ (R00713, EC 1.2.1.16). Catalysed by succinate-semialdehyde dehydrogenase / glutarate-semialdehyde dehydrogenase: DK60_2125, DK60_2757, DK60_1654.
* Succinate semialdehyde => Succinate. Succinate semialdehyde + NADP+ + H2O <=> Succinate + NADPH + H+ (R00714, EC 1.2.1.16, 1.2.1.79). Catalysed by succinate-semialdehyde dehydrogenase / glutarate-semialdehyde dehydrogenase: DK60_2125, DK60_2757, DK60_1654.
* Nicotinate D-ribonucleotide <=> Nicotinate. Nicotinate D-ribonucleotide + Diphosphate + ADP + Orthophosphate <=> Nicotinate + 5-Phospho-alpha-D-ribose 1-diphosphate + ATP + H2O + H+ (R01724, EC 6.3.4.21). Catalysed by nicotinate phosphoribosyltransferase: pncB (DK60_219).
* Nicotinate D-ribonucleotide => Nicotinate D-ribonucleoside. Nicotinate D-ribonucleotide + H2O <=> Nicotinate D-ribonucleoside + Orthophosphate (R03346, EC 3.1.3.5). Catalysed by 5'/3'-nucleotidase: surE (DK60_944).
* Deamino-NAD+ => Nicotinate D-ribonucleotide. Deamino-NAD+ + H2O <=> AMP + Nicotinate D-ribonucleotide (R03004, EC 3.6.1.22, 3.6.1.9). Catalysed by NAD+ diphosphatase: DK60_148; nucleoside triphosphate diphosphatase: DK60_1118.
* Nicotinamide => Nicotinate. Nicotinamide + H2O <=> Nicotinate + Ammonia (R01268, EC 3.5.1.19). Catalysed by nicotinamidase/pyrazinamidase: DK60_1492.
* NAD+ => Nicotinamide D-ribonucleotide. NAD+ + H2O <=> AMP + Nicotinamide D-ribonucleotide (R00103, EC 3.6.1.22, 3.6.1.9). Catalysed by NAD+ diphosphatase: DK60_148; nucleoside triphosphate diphosphatase: DK60_1118.
* Nicotinamide D-ribonucleotide <=> NAD+. ATP + Nicotinamide D-ribonucleotide <=> Diphosphate + NAD+ (R00137, EC 2.7.7.18). Catalysed by nicotinate-nucleotide adenylyltransferase: nadD.
* NAD+ => NADP+. ATP + NAD+ <=> ADP + NADP+ (R00104, EC 2.7.1.23). Catalysed by NAD+ kinase: DK60_991.
* NAD+ <=> NADP+. NADPH + NAD+ + H+ <=> NADP+ + NADH + H+ (R13176, EC 7.1.1.1). Catalysed by proton-translocating NAD(P)+ transhydrogenase subunit alpha: DK60_2661, DK60_2662; proton-translocating NAD(P)+ transhydrogenase subunit beta: pntB (DK60_2660).
* Nicotinamide D-ribonucleotide => Nicotinate D-ribonucleotide. Nicotinamide D-ribonucleotide + H2O <=> Nicotinate D-ribonucleotide + Ammonia (R02322, EC 3.5.1.42). Catalysed by nicotinamide-nucleotide amidase: cinA (DK60_1174).
* Nicotinamide D-ribonucleotide => Nicotinamide-beta-riboside. Nicotinamide D-ribonucleotide + H2O <=> Nicotinamide-beta-riboside + Orthophosphate (R02323, EC 3.1.3.5). Catalysed by 5'/3'-nucleotidase: surE.
